Cysteine and methionine metabolism in Levilactobacillus zymae DSM 19395
Subsystem of Lactobacillus zymae DSM 19395 (Tjmoutinho/Lactobacillus), a genome-scale metabolic model of Levilactobacillus zymae DSM 19395. It holds 11 reactions and 9 genes.
The model file names no subsystems; reactions are grouped by the subsystem or pathway that their identifiers have in BiGG, VMH, KEGG or MetaCyc, so a group may be only a fragment of its pathway.

1. Methylthioadenosine methylthioribohydrolase (rxn01021_c), EC 3.2.2.16, 3.2.2.9
   H2O + 5-Methylthioadenosine <-> Adenine + 5-Methylthio-D-ribose  (cytosol)
   Genes: 1423817_._3_._peg_._422 and 1423817_._3_._peg_._422

2. S-Adenosyl-L-homocysteine homocysteinylribohydrolase (rxn00143_c), EC 3.2.2.9
   H2O + S-Adenosyl-homocysteine <-> Adenine + S-Ribosylhomocysteine  (cytosol)
   Genes: 1423817_._3_._peg_._422 and 1423817_._3_._peg_._422

3. O-acetyl-L-homoserine acetate-lyase (L-homocysteine forming) (rxn06078_c)
   H2S2O3 + O-Acetyl-L-homoserine + trdrd -> Acetate + H+ + Sulfite + Homocysteine + trdox  (cytosol)
   Genes: 1423817_._3_._peg_._715

4. 5-Methyltetrahydropteroyltri-L-glutamate:L-homocysteine S-methyltransferase (rxn03052_c), EC 2.1.1.14
   Homocysteine + 5-Methyltetrahydropteroyltri-L-glutamate <-> L-Methionine + Tetrahydropteroyltri-L-glutamate  (cytosol)
   Genes: 1423817_._3_._peg_._1558

5. ATP:L-methionine S-adenosyltransferase (rxn00126_c), EC 2.5.1.6
   H2O + ATP + L-Methionine -> Phosphate + PPi + S-Adenosyl-L-methionine + H+  (cytosol)
   Genes: 1423817_._3_._peg_._358

6. L-Cysteine hydrogen-sulfide-lyase (deaminating; pyruvate-forming) (rxn00566_c), EC 4.1.99.1, 4.4.1.1, 4.4.1.28
   H2O + L-Cysteine -> NH3 + Pyruvate + H+ + H2S  (cytosol)
   Genes: 1423817_._3_._peg_._961

7. O4-succinyl-L-homoserine:hydrogen sulfide S-(3-amino-3-carboxypropyl)transferase (rxn05957_c), EC 2.5.1.-, 2.5.1.48
   H2S + O-Succinyl-L-homoserine -> Succinate + Homocysteine  (cytosol)
   Genes: 1423817_._3_._peg_._715

8. O-acetyl-L-homoserine:hydrogen sulfide S-(3-amino-3-carboxypropyl)transferase (rxn00952_c), EC 2.5.1.49, 4.2.99.10
   H2S + O-Acetyl-L-homoserine -> Acetate + Homocysteine  (cytosol)
   Genes: 1423817_._3_._peg_._715

9. 3-Mercaptolactate:NAD+ oxidoreductase (rxn02228_c), EC 1.1.1.27
   NAD + 3-Mercaptolactate <-> NADH + H+ + Mercaptopyruvate  (cytosol)
   Genes: 1423817_._3_._peg_._1416 or 1423817_._3_._peg_._452 or 1423817_._3_._peg_._921

10. Succinyl-CoA:L-homoserine O-succinyltransferase (rxn01304_c), EC 2.3.1.46
   Succinyl-CoA + L-Homoserine -> CoA + O-Succinyl-L-homoserine  (cytosol)
   Genes: 1423817_._3_._peg_._716

11. S-Adenosyl-L-homocysteine hydrolase (rxn00141_c), EC 3.3.1.1
   H2O + S-Adenosyl-homocysteine -> Homocysteine + Adenosine  (cytosol)